Pathway: Amino sugar and nucleotide sugar metabolism - Rhodococcus sp. DMU1
KEGG pathway rhdm00520
Organism: Rhodococcus sp. DMU1 (Prokaryotes > Bacteria > Actinomycetota > Rhodococcus)
Projected from a reference pathway through KEGG orthologs, so not all of it need apply to this organism.
Only part of this genome's gene assignments is listed here.
Class: Metabolism > Glycan biosynthesis and metabolism

UDP-MurNAc biosynthesis, Fru-6P => UDP-MurNAc (module M00995, complete in this genome)
1. D-Fructose 6-phosphate => D-Glucosamine 6-phosphate. L-Glutamine + D-Fructose 6-phosphate <=> L-Glutamate + D-Glucosamine 6-phosphate (R00768, EC 2.6.1.16). Catalysed by glutamine---fructose-6-phosphate transaminase (isomerizing): glmS (HFP48_18535).
2. D-Glucosamine 6-phosphate <=> alpha-D-Glucosamine 1-phosphate. Reaction R02060.
3. alpha-D-Glucosamine 1-phosphate => N-Acetyl-alpha-D-glucosamine 1-phosphate. Acetyl-CoA + alpha-D-Glucosamine 1-phosphate <=> CoA + N-Acetyl-alpha-D-glucosamine 1-phosphate (R05332, EC 2.3.1.157). Catalysed by bifunctional UDP-N-acetylglucosamine pyrophosphorylase / glucosamine-1-phosphate N-acetyltransferase: glmU (HFP48_08080).
4. N-Acetyl-alpha-D-glucosamine 1-phosphate => UDP-N-acetyl-alpha-D-glucosamine. UTP + N-Acetyl-alpha-D-glucosamine 1-phosphate <=> Diphosphate + UDP-N-acetyl-alpha-D-glucosamine (R00416, EC 2.7.7.23). Catalysed by bifunctional UDP-N-acetylglucosamine pyrophosphorylase / glucosamine-1-phosphate N-acetyltransferase: glmU.
5. UDP-N-acetyl-alpha-D-glucosamine => UDP-N-acetyl-3-(1-carboxyvinyl)-D-glucosamine. Phosphoenolpyruvate + UDP-N-acetyl-alpha-D-glucosamine <=> UDP-N-acetyl-3-(1-carboxyvinyl)-D-glucosamine + Orthophosphate (R00660, EC 2.5.1.7). Catalysed by UDP-N-acetylglucosamine 1-carboxyvinyltransferase: murA (HFP48_10860).
6. UDP-N-acetyl-3-(1-carboxyvinyl)-D-glucosamine => UDP-N-acetylmuramate. Reaction R03191 or R03192.

Further reactions
  alpha-D-Glucose => alpha-D-Glucose 6-phosphate. ATP + alpha-D-Glucose <=> ADP + alpha-D-Glucose 6-phosphate (R01786, EC 2.7.1.2). Catalysed by glucokinase: HFP48_23175.
  D-Fructose 6-phosphate <=> D-Mannose 6-phosphate. D-Mannose 6-phosphate <=> D-Fructose 6-phosphate (R00772, EC 5.3.1.8). Catalysed by mannose-6-phosphate isomerase: manA (HFP48_21585).
  alpha-D-Galactose => alpha-D-Galactose 1-phosphate. ATP + alpha-D-Galactose <=> ADP + alpha-D-Galactose 1-phosphate (R01092, EC 2.7.1.6). Catalysed by galactokinase: galK (HFP48_21130).
  alpha-D-Glucose 6-phosphate <=> beta-D-Fructose 6-phosphate (R02740, EC 5.3.1.9). Catalysed by glucose-6-phosphate isomerase: pgi (HFP48_07480), pgi (HFP48_25355).
  alpha-D-Glucose 6-phosphate <=> D-Fructose 6-phosphate (R13199, EC 5.3.1.9). Catalysed by glucose-6-phosphate isomerase: pgi.
  D-Glucose 1-phosphate <=> ADP-glucose. ATP + D-Glucose 1-phosphate <=> Diphosphate + ADP-glucose (R00948, EC 2.7.7.27). Catalysed by glucose-1-phosphate adenylyltransferase: glgC (HFP48_09130).
  D-Fructose => D-Fructose 6-phosphate. ATP + D-Fructose <=> ADP + D-Fructose 6-phosphate (R00760, EC 2.7.1.4). Catalysed by fructokinase: HFP48_08750.

Modules complete in this genome
  UDP-Glc biosynthesis, Glc => UDP-Glc (M00549)
  UDP-Gal biosynthesis, Gal => UDP-Gal (M00554)
  UDP-GlcNAc biosynthesis, prokaryotes, Fru-6P => UDP-GlcNAc (M00909)
  UDP-MurNAc biosynthesis, Fru-6P => UDP-MurNAc (M00995)
  GDP-Man biosynthesis, Fru-6P => GDP-Man (M01000)
